KBase model GCF_001273775.1: Peptidoglycan biosynthesis
Organism: Nitrospira moscoviensis
7 reactions and 4 genes.
The model file names no subsystems; reactions are grouped by the subsystem or pathway that their identifiers have in BiGG, VMH, KEGG or MetaCyc, so a group may be only a fragment of its pathway.

- H2O + Bactoprenyl diphosphate -> Phosphate + 2 H+ + Undecaprenylphosphate in the cytosol. Undecaprenyl-diphosphate phosphohydrolase (EC 3.6.1.27), encoded by NITMOv2_RS04380. KEGG R05627.
- Undecaprenylphosphate + UDPMurAc(oyl-L-Ala-D-gamma-Glu-L-Lys-D-Ala-D-Ala) <-> UMP + MurAc(oyl-L-Ala-D-gamma-Glu-L-Lys-D-Ala-D-Ala)-diphospho- undecaprenol in the cytosol. UDPMurAc(oyl-L-Ala-D-gamma-Glu-L-Lys-D-Ala-D-Ala):undecaprenyl-phosphate phospho-N-acetylmuramoyl-pentapeptide-transferase (EC 2.7.8.13), encoded by NITMOv2_RS02850. KEGG R05629.
- Undecaprenylphosphate + UDP-N-acetylmuramoyl-L-alanyl-D-glutamyl-6-carboxy-L-lysyl-D-alanyl- D-alanine <-> UMP + Undecaprenyl-diphospho-N-acetylmuramoyl-L-alanyl-D-glutamyl-meso-2-6-diaminopimeloyl-D-alanyl-D-alanine in the cytosol. UDP-N-acetylmuramoyl-L-alanyl-gamma-D-glutamyl-meso-2,6-diaminopimeloyl-D-alanyl-D-alanine:undecaprenyl-phosphate phospho-N-acetylmuramoyl-pentapeptide-transferase (EC 2.7.8.13), encoded by NITMOv2_RS02850. KEGG R05630.
- UDP-N-acetylglucosamine + Undecaprenyl-diphospho-N-acetylmuramoyl-L-alanyl-D-glutamyl-meso-2-6-diaminopimeloyl-D-alanyl-D-alanine <-> UDP + Undecaprenyl-diphospho-N-acetylmuramoyl--N-acetylglucosamine-L-ala-D-glu-meso-2-6-diaminopimeloyl-D-ala-D-ala in the cytosol. UDP-N-acetyl-D-glucosamine:undecaprenyl-diphospho-N-acetylmuramoyl-L-alanyl-gamma-D-glutamyl-meso-2,6-diaminopimeloyl-D-alanyl-D-alanine 4-beta-N-acetylglucosaminlytransferase (EC 2.4.1.227), encoded by NITMOv2_RS02865. KEGG R05032.
- ATP + NH3 + Undecaprenyl-diphospho-N-acetylmuramoyl--N-acetylglucosamine-L-ala-D-glu-meso-2-6-diaminopimeloyl-D-ala-D-ala -> ADP + Phosphate + H+ + Undecaprenyl-diphospho-N-acetylmuramoyl-(N-acetylglucosamine)-L-alanyl-D-glutaminyl-meso-2,6-diaminopimeloyl-D-alanyl-D-alanine in the cytosol. Undecaprenyl-diphospho-N-acetylmuramoyl-(N-acetylglucosamine)- (EC 6.3.1.2), encoded by NITMOv2_RS05890.
- UDP-N-acetylglucosamine + MurAc(oyl-L-Ala-D-gamma-Glu-L-Lys-D-Ala-D-Ala)-diphospho- undecaprenol <-> UDP + Undecaprenyl-diphospho-N-acetylmuramoyl-(N-acetylglucosamine)-L-alanyl-gamma-D-glutamyl-L-lysyl-D-alanyl-D-alanine in the cytosol. UDP-N-acetyl-D-glucosamine:N-acetyl-alpha-D-muramyl(oyl-L-Ala-gamma-D-Glu-L-Lys-D-Ala-D-Ala)-diphosphoundecaprenol 4-beta-N-acetylglucosaminlytransferase (EC 2.4.1.227), encoded by NITMOv2_RS02865. KEGG R05662.
- ATP + NH3 + Undecaprenyl-diphospho-N-acetylmuramoyl-(N-acetylglucosamine)-L-alanyl-gamma-D-glutamyl-L-lysyl-D-alanyl-D-alanine -> ADP + Phosphate + H+ + Undecaprenyl-diphospho-N-acetylmuramoyl-(N-acetylglucosamine)-L-alanyl-D-isoglutaminyl-L-lysyl-D-alanyl-D-alanine in the cytosol. Undecaprenyl-diphospho-N-acetylmuramoyl-(N-acetylglucosamine)-L-alanyl-gamma-D-glutamyl-L-lysyl-D-alanyl-D-alanine:ammonia ligase (ADP-forming) (EC 6.3.5.-), encoded by NITMOv2_RS05890. KEGG R05030.

Genes: NITMOv2_RS02865, NITMOv2_RS02850, NITMOv2_RS05890, NITMOv2_RS04380